A KEGG organism pathway
Organism: Streptococcus suis S735 (serotype 2) (Prokaryotes > Bacteria > Bacilli > Streptococcus)
The steps and any description are KEGG's general ones. This genome's genes are matched to them by orthology.

Genes
YYK_08940: amino acid ABC transporter periplasmic protein [K02424]
YYK_01335: amino acid ABC transporter periplasmic protein [K02424]
YYK_06015: RNA polymerase sigma factor RpoD [K03086]

The pathway described above: Flagellar assembly - Streptococcus suis S735 (serotype 2)
KEGG pathway sup02040
Class: Cellular Processes > Cell motility
